. (ModelSEED/MicrobiomeNotebooks): One carbon pool by folate
Organism: Alistipes onderdonkii WAL 8169 = DSM 19147
10 reactions and 8 genes.
The model file names no subsystems; reactions are grouped by the subsystem or pathway that their identifiers have in BiGG, VMH, KEGG or MetaCyc, so a group may be only a fragment of its pathway.

reaction | equation | compartment | EC | gene rule | PMID
5-methyltetrahydrofolate:NADP+ oxidoreductase | NADP + 5-Methyltetrahydrofolate <-> NADPH + H+ + 5-10-Methylenetetrahydrofolate | cytosol | 1.5.1.20 | EMIPPF_10150 | -
5,10-methylenetetrahydrofolate:NADP+ oxidoreductase | NADP + 5-10-Methylenetetrahydrofolate <-> NADPH + 5-10-Methenyltetrahydrofolate | cytosol | 1.5.1.5 | EMIPPF_02300 | -
5,10-Methenyltetrahydrofolate 5-hydrolase(decyclizing) | H2O + 5-10-Methenyltetrahydrofolate <-> H+ + 10-Formyltetrahydrofolate | cytosol | 3.5.4.9 | EMIPPF_02300 | -
5-Formiminotetrahydrofolate ammonia-lyase (cyclizing) | NH3 + 5-10-Methenyltetrahydrofolate -> 2 H+ + 5-Formiminotetrahydrofolate | cytosol | 4.3.1.4 | EMIPPF_14620 | -
rxn03005 | 2 H+ + Tetrahydrofolate + N-Formyl-GAR <-> H2O + 5-10-Methenyltetrahydrofolate + GAR | cytosol | 2.1.2.2 | EMIPPF_02315 | -
S-Aminomethyldihydrolipoylprotein:(6S)-tetrahydrofolate aminomethyltransferase (ammonia-forming) | H2O + 5-10-Methenyltetrahydrofolate <-> H+ + 5-Formyltetrahydrofolate | cytosol | 2.1.2.10 | EMIPPF_14860 | -
5-Formyltetrahydrofolate cyclo-ligase (ADP-forming) | ATP + 5-Formyltetrahydrofolate -> ADP + Phosphate + 5-10-Methenyltetrahydrofolate | cytosol | 6.3.3.2 | EMIPPF_02885 | -
5-methyltetrahydrofolate:NAD+ oxidoreductase | NAD + 5-Methyltetrahydrofolate <-> NADH + H+ + 5-10-Methylenetetrahydrofolate | cytosol | 1.5.1.20 | EMIPPF_10150 | -
5,6,7,8-Tetrahydrofolate:NADP+ oxidoreductase | NADP + Tetrahydrofolate <-> NADPH + H+ + Dihydrofolate | cytosol | 1.5.1.3 | EMIPPF_01665 or EMIPPF_03335 | -
Dihydrofolate:NADP+ oxidoreductase | NADP + Dihydrofolate <-> NADPH + H+ + Folate | cytosol | 1.5.1.3 | EMIPPF_01665 or EMIPPF_03335 | -

Genes: EMIPPF_10150, EMIPPF_02300, EMIPPF_14620, EMIPPF_02885, EMIPPF_02315, EMIPPF_14860, EMIPPF_01665, EMIPPF_03335